Nitrogen metabolism in an organism or community that the file does not name
Subsystem of rk_C_griseus (natJimenez/eukaryo_methods), a genome-scale metabolic model of an organism or community that the file does not name. It holds 6 reactions and 16 genes.
The model file names no subsystems; reactions are grouped by the subsystem or pathway that their identifiers have in BiGG, VMH, KEGG or MetaCyc, so a group may be only a fragment of its pathway.

1. carbonate hydro-lyase (carbon-dioxide-forming); (MNXR138493), EC 4.2.1.1
   Carbonic acid <-> H2O + CO2  (system)
   Genes: EGW05850.1 or EGV94092.1 or EGV93502.1 or EGW07158.1 or EGV98586.1 or EGV93500.1 or EGV97615.1 or EGV93501.1 or EGV93503.1 or EGV95921.1 or EGW06536.1 or EGW03972.1
   Note: Included by getKEGGModelForOrganism (using HMMs)

2. nitrite:NAD+ oxidoreductase; (MNXR145781), EC 1.7.1.1, 1.7.1.2
   H2O + NAD+ + Nitrite <-> NADH + H+ + Nitrate  (system)
   Genes: EGW10664.1
   Note: Included by getKEGGModelForOrganism (using HMMs)

3. nitrite:NADP+ oxidoreductase; (MNXR147055), EC 1.7.1.2, 1.7.1.3
   H2O + NADP+ + Nitrite <-> NADPH + H+ + Nitrate  (system)
   Genes: EGW10664.1
   Note: Included by getKEGGModelForOrganism (using HMMs)

4. ATP:carbamate phosphotransferase (MNXR106966), EC 2.7.2.2, 6.3.5.5
   ATP + Carbamate <-> ADP + Carbamoyl phosphate  (system)
   Genes: EGV95871.1 or EGV91942.1
   Note: Included by getKEGGModelForOrganism (using HMMs)

5. carbonate hydro-lyase (carbon-dioxide-forming) (MNXR138493~), EC 4.2.1.1
   H+ + HCO3- <-> H2O + CO2  (system)
   Genes: EGW05850.1 or EGV94092.1 or EGV93502.1 or EGW07158.1 or EGV98586.1 or EGV93500.1 or EGV97615.1 or EGV94930.1 or EGV93501.1 or EGV93503.1 or EGV95921.1 or EGW06536.1 or EGW03972.1
   Note: Included by getKEGGModelForOrganism (using HMMs)

6. MNXR96481, EC 3.5.1.110, 4.2.1.104
   Carbamate <-> CO2 + Ammonia  (system)
   Note: Included by getKEGGModelForOrganism (using HMMs). Spontaneous reaction